Pool reactions in Homo sapiens
Subsystem of blankName (saracardoso/Metabolic_Models), a genome-scale metabolic model of Homo sapiens. It holds 25 reactions and 19 genes.

- 1-acylglycerol-VLDL pool + H2O -> glycerol + fatty acid-VLDL pool in the cytosol. MAR00010 (EC 3.1.1.23), encoded by MGLL or ABHD12 or ABHD6. KEGG R01351. Closed in the default model.
- 0.5 fatty acid-chylomicron pool + 0.5 fatty acid-VLDL pool -> fatty acid-uptake pool in the extracellular. MAR00011, no gene assigned. Closed in the default model.
- fatty acid-uptake pool -> 0.0001 (10Z)-heptadecenoic acid + 0.0001 (11Z,14Z)-eicosadienoic acid + 0.0001 (11Z,14Z,17Z)-eicosatrienoic acid + 0.0001 (13Z)-eicosenoic acid + 0.0001 (13Z)-octadecenoic acid + 0.0001 (13Z,16Z)-docosadienoic acid + 0.0001 (4Z,7Z,10Z,13Z,16Z)-DPA + 0.0001 (6Z,9Z)-octadecadienoic acid + 0.0001 (6Z,9Z,12Z,15Z,18Z)-TPA + 0.0001 (6Z,9Z,12Z,15Z,18Z,21Z)-THA + 0.0001 (7Z)-octadecenoic acid + 0.0001 (7Z)-tetradecenoic acid + 0.0001 (9E)-tetradecenoic acid + 0.0001 (9Z,12Z,15Z,18Z)-TTA + 0.0001 (9Z,12Z,15Z,18Z,21Z)-TPA + 0.0001 10,13,16,19-docosatetraenoic acid + 0.0001 10,13,16-docosatriynoic acid + 0.0001 12,15,18,21-tetracosatetraenoic acid + 0.0001 13,16,19-docosatrienoic acid + 0.0001 7-palmitoleic acid + 0.0001 8,11-eicosadienoic acid + 0.0001 9-eicosenoic acid + 0.0001 9-heptadecylenic acid + 0.0001 adrenic acid + 0.0082 arachidonate + 0.0001 behenic acid + 0.0001 cerotic acid + 0.0001 cis-cetoleic acid + 0.0001 cis-erucic acid + 0.0001 cis-gondoic acid + 0.0001 cis-vaccenic acid + 0.0041 DHA + 0.002 dihomo-gamma-linolenate + 0.0001 DPA + 0.0001 eicosanoate + 0.0001 elaidate + 0.001 EPA + 0.0001 gamma-linolenate + 0.0001 henicosanoic acid + 0.0001 lauric acid + 0.0001 lignocerate + 0.1535 linoleate + 0.0092 linolenate + 0.0001 margaric acid + 0.0001 mead acid + 0.0338 myristic acid + 0.0001 nervonic acid + 0.0001 nonadecylic acid + 0.3837 oleate + 0.0001 omega-3-arachidonic acid + 0.3015 palmitate + 0.0522 palmitolate + 0.0001 pentadecylic acid + 0.0001 physeteric acid + 0.046 stearate + 0.0001 stearidonic acid + 0.0001 tricosanoic acid + 0.0001 tridecylic acid + 0.0001 ximenic acid in the extracellular. MAR00012, no gene assigned. Closed in the default model.
- HDL -> 20 cholesterol + 160 cholesterol-ester pool + HDL remnant in the extracellular. MAR00013 (EC 3.1.1.34), encoded by LPL. Closed in the default model.
- LDL -> 680 cholesterol + 1515 cholesterol-ester pool + LDL remnant in the extracellular. MAR00014 (EC 3.1.1.34), encoded by LPL. Closed in the default model.
- 2 bile-PC pool + PC-LD pool + PE-LD pool -> phospholipids extracellular pool in the extracellular. MAR00477, no gene assigned. Closed in the default model.
- 4(R)-hydroxy-dodec-(6Z)-enoate + CoA -> (2E)-dodecenoyl-CoA + H+ + O2 in the mitochondria. MAR01185, no gene assigned.
- 4(S)-hydroxy-dodec-(6Z)-enoate + CoA -> (2E)-dodecenoyl-CoA + H+ + O2 in the mitochondria. MAR01227, no gene assigned.
- HDL remnant -> 2 apoA1 + 30 H+ + 90 PC-LD pool + 25 PE-LD pool + 30 PS-LD pool + 75 SM pool in the lysosome. MAR05233, no gene assigned. Closed in the default model.
- 2 apoA1 + 20 cholesterol + 160 cholesterol-ester pool + 30 H+ + 90 PC-LD pool + 25 PE-LD pool + 30 PS-LD pool + 75 SM pool -> HDL in the endoplasmic reticulum. MAR05234, no gene assigned.
- LDL remnant -> 25 2-lysolecithin pool + apoB100 + 110 CDP-diacylglycerol-LD-PI pool + 220 H+ + 425 PC-LD pool + 30 PE-LD pool + 160 SM pool in the lysosome. MAR05238, no gene assigned.
- 25 2-lysolecithin pool + apoB100 + 110 CDP-diacylglycerol-LD-PI pool + 680 cholesterol + 1515 cholesterol-ester pool + 220 H+ + 425 PC-LD pool + 30 PE-LD pool + 160 SM pool -> LDL in the endoplasmic reticulum. MAR05239, no gene assigned. Closed in the default model.
- VLDL remnant -> 165 2-lysolecithin pool + apoB100 + 7 apoE + 500 cholesterol + 1645 cholesterol-ester pool + H+ + 2165 PC-LD pool + 185 PE-LD pool + PI pool + 755 SM pool in the lysosome. MAR05243, no gene assigned.
- cholesterol-ester pool <-> 0.0004 cholesterol-ester-10,13,16,19-docosa + 0.0004 cholesterol-ester-10,13,16-docosa + 0.0004 cholesterol-ester-10-hepta + 0.0004 cholesterol-ester-11,14,17-eico + 0.0004 cholesterol-ester-11,14-eicosa + 0.0004 cholesterol-ester-11-docose + 0.0004 cholesterol-ester-11-eico + 0.0004 cholesterol-ester-12,15,18,21-tetracosa + 0.0004 cholesterol-ester-13,16,19-doco + 0.0004 cholesterol-ester-13,16-docosa + 0.0004 cholesterol-ester-13-docose + 0.0004 cholesterol-ester-13-eicose + 0.0004 cholesterol-ester-13-octade + 0.0004 cholesterol-ester-15-tetra + 0.0278 cholesterol-ester-4,7,10,13,16,19-doco + 0.0038 cholesterol-ester-4,7,10,13,16-docosa + 0.0116 cholesterol-ester-5,8,11,14,17-eico + 0.0004 cholesterol-ester-5,8,11-eico + 0.0004 cholesterol-ester-5-tetra + 0.0004 cholesterol-ester-6,9,12,15,18,21-tetra + 0.0004 cholesterol-ester-6,9,12,15,18-tetraco + 0.0025 cholesterol-ester-6,9,12,15-octa + 0.0004 cholesterol-ester-6,9-octa + 0.0059 cholesterol-ester-7,10,13,16,19-docosa + 0.0014 cholesterol-ester-7,10,13,16-docosa + 0.0004 cholesterol-ester-7-hexa + 0.0004 cholesterol-ester-7-octade + 0.0004 cholesterol-ester-7-tetrade + 0.0115 cholesterol-ester-8,11,14,17-eico + 0.0004 cholesterol-ester-8,11-eico + 0.0004 cholesterol-ester-9,12,15,18,21-tetra + 0.0004 cholesterol-ester-9,12,15,18-tetraco + 0.0004 cholesterol-ester-9-eicose + 0.0004 cholesterol-ester-9-heptade + 0.0004 cholesterol-ester-9-octa + 0.0004 cholesterol-ester-9-tetrade + 0.1083 cholesterol-ester-arach + 0.025 cholesterol-ester-cis-vac + 0.0215 cholesterol-ester-dihomo-gamma + 0.0004 cholesterol-ester-docosa + 0.0004 cholesterol-ester-eico + 0.0029 cholesterol-ester-gamma-lin + 0.0004 cholesterol-ester-heneico + 0.0004 cholesterol-ester-hepta + 0.0004 cholesterol-ester-hexacosa + 0.0004 cholesterol-ester-hexecose + 0.0004 cholesterol-ester-laur + 0.1915 cholesterol-ester-lin + 0.0084 cholesterol-ester-linolen + 0.0133 cholesterol-ester-myrist + 0.0004 cholesterol-ester-nanode + 0.1545 cholesterol-ester-ol + 0.222 cholesterol-ester-palm + 0.0219 cholesterol-ester-palmn + 0.0004 cholesterol-ester-penta + 0.1498 cholesterol-ester-stea + 0.0004 cholesterol-ester-tetraco + 0.0004 cholesterol-ester-trico + 0.0004 cholesterol-ester-tridec in the lysosome. cholesterol-ester pool formation and breakdown, no gene assigned.
- 165 2-lysolecithin pool + apoB100 + 7 apoE + 500 cholesterol + 1645 cholesterol-ester pool + H+ + 2165 PC-LD pool + 185 PE-LD pool + PI pool + 755 SM pool + 10385 TAG-VLDL pool -> VLDL in the endoplasmic reticulum. MAR05244, no gene assigned. Closed in the default model.
- chylomicron remnant -> 2-lysolecithin pool + apoB48 + apoE + 2 cholesterol + 3 cholesterol-ester pool + 2 H+ + PC-LD pool + PE-LD pool + PI pool + PS-LD pool + SM pool + 90 TAG-chylomicron pool in the lysosome. MAR05247, no gene assigned.
- TAG-extraction -> 0.5 TAG-chylomicron pool + 0.5 TAG-VLDL pool in the extracellular. MAR09022, no gene assigned.
- 1-acylglycerol-3P pool -> 0.0004 1-acylglycerol-3P-10,13,16,19-doco + 0.0004 1-acylglycerol-3P-10,13,16-docosa + 0.0004 1-acylglycerol-3P-10-heptade + 0.0004 1-acylglycerol-3P-11,14,17-eico + 0.0004 1-acylglycerol-3P-11,14-eicosa + 0.0004 1-acylglycerol-3P-11-docose + 0.0004 1-acylglycerol-3P-11-eico + 0.0004 1-acylglycerol-3P-12,15,18,21-tetra + 0.0004 1-acylglycerol-3P-13,16,19-doco + 0.0004 1-acylglycerol-3P-13,16-docosa + 0.0004 1-acylglycerol-3P-13-docose + 0.0004 1-acylglycerol-3P-13-eicose + 0.0004 1-acylglycerol-3P-13-octade + 0.0004 1-acylglycerol-3P-15-tetra + 0.0278 1-acylglycerol-3P-4,7,10,13,16,19-doco + 0.0038 1-acylglycerol-3P-4,7,10,13,16-docosa + 0.0116 1-acylglycerol-3P-5,8,11,14,17-eico + 0.0004 1-acylglycerol-3P-5,8,11-eico + 0.0004 1-acylglycerol-3P-5-tetrade + 0.0004 1-acylglycerol-3P-6,9,12,15,18,21-tetra + 0.0004 1-acylglycerol-3P-6,9,12,15,18-tetraco + 0.0025 1-acylglycerol-3P-6,9,12,15-octa + 0.0004 1-acylglycerol-3P-6,9-octa + 0.0059 1-acylglycerol-3P-7,10,13,16,19-docosa + 0.0014 1-acylglycerol-3P-7,10,13,16-docosa + 0.0004 1-acylglycerol-3P-7-hexade + 0.0004 1-acylglycerol-3P-7-octade + 0.0004 1-acylglycerol-3P-7-tetrade + 0.0115 1-acylglycerol-3P-8,11,14,17-eico + 0.0004 1-acylglycerol-3P-8,11-eico + 0.0004 1-acylglycerol-3P-9,12,15,18,21-tetra + 0.0004 1-acylglycerol-3P-9,12,15,18-tetraco + 0.0004 1-acylglycerol-3P-9-eicose + 0.0004 1-acylglycerol-3P-9-heptade + 0.0004 1-acylglycerol-3P-9-octade + 0.0004 1-acylglycerol-3P-9-tetrade + 0.1083 1-acylglycerol-3P-arach + 0.025 1-acylglycerol-3P-cis-vac + 0.0215 1-acylglycerol-3P-dihomo-gamma + 0.0004 1-acylglycerol-3P-docosa + 0.0004 1-acylglycerol-3P-eico + 0.0029 1-acylglycerol-3P-gamma-lin + 0.0004 1-acylglycerol-3P-heneico + 0.0004 1-acylglycerol-3P-heptade + 0.0004 1-acylglycerol-3P-hexacosa + 0.0004 1-acylglycerol-3P-hexecose + 0.0004 1-acylglycerol-3P-laur + 0.1915 1-acylglycerol-3P-lin + 0.0084 1-acylglycerol-3P-linolen + 0.0133 1-acylglycerol-3P-myrist + 0.0004 1-acylglycerol-3P-nanode + 0.1545 1-acylglycerol-3P-ol + 0.222 1-acylglycerol-3P-palm + 0.0219 1-acylglycerol-3P-palmn + 0.0004 1-acylglycerol-3P-pentade + 0.1498 1-acylglycerol-3P-stea + 0.0004 1-acylglycerol-3P-tetraco + 0.0004 1-acylglycerol-3P-trico + 0.0004 1-acylglycerol-3P-tridec in the cytosol. 1-acylglycerol-3-phosphate pool formation and breakdown, no gene assigned. Closed in the default model.
- 0.0001 1-acylglycerol-3P-10,13,16,19-doco + 0.0001 1-acylglycerol-3P-10,13,16-docosa + 0.0001 1-acylglycerol-3P-10-heptade + 0.0001 1-acylglycerol-3P-11,14,17-eico + 0.0001 1-acylglycerol-3P-11,14-eicosa + 0.0001 1-acylglycerol-3P-11-docose + 0.0001 1-acylglycerol-3P-11-eico + 0.0001 1-acylglycerol-3P-12,15,18,21-tetra + 0.0001 1-acylglycerol-3P-13,16,19-doco + 0.0001 1-acylglycerol-3P-13,16-docosa + 0.0001 1-acylglycerol-3P-13-docose + 0.0001 1-acylglycerol-3P-13-eicose + 0.0001 1-acylglycerol-3P-13-octade + 0.0001 1-acylglycerol-3P-15-tetra + 0.0081 1-acylglycerol-3P-4,7,10,13,16,19-doco + 0.0016 1-acylglycerol-3P-4,7,10,13,16-docosa + 0.0003 1-acylglycerol-3P-5,8,11,14,17-eico + 0.0001 1-acylglycerol-3P-5,8,11-eico + 0.0001 1-acylglycerol-3P-5-tetrade + 0.0001 1-acylglycerol-3P-6,9,12,15,18,21-tetra + 0.0001 1-acylglycerol-3P-6,9,12,15,18-tetraco + 0.0025 1-acylglycerol-3P-6,9,12,15-octa + 0.0001 1-acylglycerol-3P-6,9-octa + 0.0018 1-acylglycerol-3P-7,10,13,16,19-docosa + 0.0032 1-acylglycerol-3P-7,10,13,16-docosa + 0.0229 1-acylglycerol-3P-7-hexade + 0.0001 1-acylglycerol-3P-7-octade + 0.0001 1-acylglycerol-3P-7-tetrade + 0.0001 1-acylglycerol-3P-8,11,14,17-eico + 0.0001 1-acylglycerol-3P-8,11-eico + 0.0001 1-acylglycerol-3P-9,12,15,18,21-tetra + 0.0001 1-acylglycerol-3P-9,12,15,18-tetraco + 0.0001 1-acylglycerol-3P-9-eicose + 0.0001 1-acylglycerol-3P-9-heptade + 0.0001 1-acylglycerol-3P-9-octade + 0.0001 1-acylglycerol-3P-9-tetrade + 0.0521 1-acylglycerol-3P-arach + 0.0217 1-acylglycerol-3P-cis-vac + 0.0023 1-acylglycerol-3P-dihomo-gamma + 0.0001 1-acylglycerol-3P-docosa + 0.0001 1-acylglycerol-3P-eico + 0.003 1-acylglycerol-3P-gamma-lin + 0.0001 1-acylglycerol-3P-heneico + 0.0001 1-acylglycerol-3P-heptade + 0.0001 1-acylglycerol-3P-hexacosa + 0.0001 1-acylglycerol-3P-hexecose + 0.0001 1-acylglycerol-3P-laur + 0.281 1-acylglycerol-3P-lin + 0.0119 1-acylglycerol-3P-linolen + 0.0024 1-acylglycerol-3P-myrist + 0.0001 1-acylglycerol-3P-nanode + 0.4226 1-acylglycerol-3P-ol + 0.12 1-acylglycerol-3P-palm + 0.0001 1-acylglycerol-3P-palmn + 0.0001 1-acylglycerol-3P-pentade + 0.0384 1-acylglycerol-3P-stea + 0.0001 1-acylglycerol-3P-tetraco + 0.0001 1-acylglycerol-3P-trico + 0.0001 1-acylglycerol-3P-tridec -> 1-acylglycerol-3P-bile-PC pool in the cytosol. MAR00561, no gene assigned. PMID 3111757. Closed in the default model.
- acyl-CoA pool -> 0.0004 (10Z)-heptadecenoyl-CoA + 0.0004 (11Z)-docosenoyl-CoA + 0.0004 (11Z)-eicosenoyl-CoA + 0.0004 (11Z,14Z)-eicosadienoyl-CoA + 0.0004 (11Z,14Z,17Z)-eicosatrienoyl-CoA + 0.0004 (13Z)-docosenoyl-CoA + 0.0004 (13Z)-eicosenoyl-CoA + 0.0004 (13Z)-octadecenoyl-CoA + 0.0004 (13Z,16Z)-docosadienoyl-CoA + 0.0004 (15Z)-tetracosenoyl-CoA + 0.0038 (4Z,7Z,10Z,13Z,16Z)-docosapentaenoyl-CoA + 0.0278 (4Z,7Z,10Z,13Z,16Z,19Z)-docosahexaenoyl-CoA + 0.0004 (5Z,8Z,11Z)-eicosatrienoyl-CoA + 0.0116 (5Z,8Z,11Z,14Z,17Z)-eicosapentaenoyl-CoA + 0.0004 (6Z,9Z)-octadecadienoyl-CoA + 0.0025 (6Z,9Z,12Z,15Z)-octadecatetraenoyl-CoA + 0.0004 (6Z,9Z,12Z,15Z,18Z)-tetracosapentaenoyl-CoA + 0.0004 (6Z,9Z,12Z,15Z,18Z,21Z)-tetracosahexaenoyl-CoA + 0.0004 (7Z)-octadecenoyl-CoA + 0.0004 (7Z)-tetradecenoyl-CoA + 0.0014 (7Z,10Z,13Z,16Z)-docosatetraenoyl-CoA + 0.0059 (7Z,10Z,13Z,16Z,19Z)-docosapentaenoyl-CoA + 0.0004 (8Z,11Z)-eicosadienoyl-CoA + 0.0115 (8Z,11Z,14Z,17Z)-eicosatetraenoyl-CoA + 0.0004 (9E)-octadecenoyl-CoA + 0.0004 (9E)-tetradecenoyl-CoA + 0.0004 (9Z,12Z,15Z,18Z)-tetracosatetraenoyl-CoA + 0.0004 (9Z,12Z,15Z,18Z,21Z)-tetracosapentaenoyl-CoA + 0.0004 10,13,16,19-docosatetraenoyl-CoA + 0.0004 10,13,16-docosatrienoyl-CoA + 0.0004 12,15,18,21-tetracosatetraenoyl-CoA + 0.0004 13,16,19-docosatrienoyl-CoA + 0.0004 5-tetradecenoyl-CoA + 0.0004 7-hexadecenoyl-CoA + 0.0004 9-eicosenoyl-CoA + 0.0004 9-heptadecenoyl-CoA + 0.1083 arachidonyl-CoA + 0.025 cis-vaccenoyl-CoA + 0.0215 dihomo-gamma-linolenoyl-CoA + 0.0004 docosanoyl-CoA + 0.0004 eicosanoyl-CoA + 0.0029 gamma-linolenoyl-CoA + 0.0004 heneicosanoyl-CoA + 0.0004 heptadecanoyl-CoA + 0.0004 hexacosanoyl-CoA + 0.0004 hexacosenoyl-CoA + 0.0004 lauroyl-CoA + 0.0084 linolenoyl-CoA + 0.1915 linoleoyl-CoA + 0.0133 myristoyl-CoA + 0.0004 nonadecanoyl-CoA + 0.1545 oleoyl-CoA + 0.0219 palmitoleoyl-CoA + 0.222 palmitoyl-CoA + 0.0004 pentadecanoyl-CoA + 0.1498 stearoyl-CoA + 0.0004 tetracosanoyl-CoA + 0.0004 tricosanoyl-CoA + 0.0004 tridecanoyl-CoA in the cytosol. acyl-CoA pool formation and breakdown, no gene assigned. Closed in the default model.
- 0.0001 (10Z)-heptadecenoyl-CoA + 0.0001 (11Z)-docosenoyl-CoA + 0.0001 (11Z)-eicosenoyl-CoA + 0.0001 (11Z,14Z)-eicosadienoyl-CoA + 0.0001 (11Z,14Z,17Z)-eicosatrienoyl-CoA + 0.0001 (13Z)-docosenoyl-CoA + 0.0001 (13Z)-eicosenoyl-CoA + 0.0001 (13Z)-octadecenoyl-CoA + 0.0001 (13Z,16Z)-docosadienoyl-CoA + 0.0001 (15Z)-tetracosenoyl-CoA + 0.0016 (4Z,7Z,10Z,13Z,16Z)-docosapentaenoyl-CoA + 0.0081 (4Z,7Z,10Z,13Z,16Z,19Z)-docosahexaenoyl-CoA + 0.0001 (5Z,8Z,11Z)-eicosatrienoyl-CoA + 0.0003 (5Z,8Z,11Z,14Z,17Z)-eicosapentaenoyl-CoA + 0.0001 (6Z,9Z)-octadecadienoyl-CoA + 0.0025 (6Z,9Z,12Z,15Z)-octadecatetraenoyl-CoA + 0.0001 (6Z,9Z,12Z,15Z,18Z)-tetracosapentaenoyl-CoA + 0.0001 (6Z,9Z,12Z,15Z,18Z,21Z)-tetracosahexaenoyl-CoA + 0.0001 (7Z)-octadecenoyl-CoA + 0.0001 (7Z)-tetradecenoyl-CoA + 0.0032 (7Z,10Z,13Z,16Z)-docosatetraenoyl-CoA + 0.0018 (7Z,10Z,13Z,16Z,19Z)-docosapentaenoyl-CoA + 0.0001 (8Z,11Z)-eicosadienoyl-CoA + 0.0001 (8Z,11Z,14Z,17Z)-eicosatetraenoyl-CoA + 0.0001 (9E)-octadecenoyl-CoA + 0.0001 (9E)-tetradecenoyl-CoA + 0.0001 (9Z,12Z,15Z,18Z)-tetracosatetraenoyl-CoA + 0.0001 (9Z,12Z,15Z,18Z,21Z)-tetracosapentaenoyl-CoA + 0.0001 10,13,16,19-docosatetraenoyl-CoA + 0.0001 10,13,16-docosatrienoyl-CoA + 0.0001 12,15,18,21-tetracosatetraenoyl-CoA + 0.0001 13,16,19-docosatrienoyl-CoA + 0.0001 5-tetradecenoyl-CoA + 0.0229 7-hexadecenoyl-CoA + 0.0001 9-eicosenoyl-CoA + 0.0001 9-heptadecenoyl-CoA + 0.0521 arachidonyl-CoA + 0.0217 cis-vaccenoyl-CoA + 0.0023 dihomo-gamma-linolenoyl-CoA + 0.0001 docosanoyl-CoA + 0.0001 eicosanoyl-CoA + 0.003 gamma-linolenoyl-CoA + 0.0001 heneicosanoyl-CoA + 0.0001 heptadecanoyl-CoA + 0.0001 hexacosanoyl-CoA + 0.0001 hexacosenoyl-CoA + 0.0001 lauroyl-CoA + 0.0119 linolenoyl-CoA + 0.281 linoleoyl-CoA + 0.0024 myristoyl-CoA + 0.0001 nonadecanoyl-CoA + 0.4226 oleoyl-CoA + 0.0001 palmitoleoyl-CoA + 0.12 palmitoyl-CoA + 0.0001 pentadecanoyl-CoA + 0.0384 stearoyl-CoA + 0.0001 tetracosanoyl-CoA + 0.0001 tricosanoyl-CoA + 0.0001 tridecanoyl-CoA -> acyl-CoA-bile-PC pool in the cytosol. MAR00553, no gene assigned. PMID 3111757. Closed in the default model.
- cholesterol-ester pool <-> 0.0004 cholesterol-ester-10,13,16,19-docosa + 0.0004 cholesterol-ester-10,13,16-docosa + 0.0004 cholesterol-ester-10-hepta + 0.0004 cholesterol-ester-11,14,17-eico + 0.0004 cholesterol-ester-11,14-eicosa + 0.0004 cholesterol-ester-11-docose + 0.0004 cholesterol-ester-11-eico + 0.0004 cholesterol-ester-12,15,18,21-tetracosa + 0.0004 cholesterol-ester-13,16,19-doco + 0.0004 cholesterol-ester-13,16-docosa + 0.0004 cholesterol-ester-13-docose + 0.0004 cholesterol-ester-13-eicose + 0.0004 cholesterol-ester-13-octade + 0.0004 cholesterol-ester-15-tetra + 0.0278 cholesterol-ester-4,7,10,13,16,19-doco + 0.0038 cholesterol-ester-4,7,10,13,16-docosa + 0.0116 cholesterol-ester-5,8,11,14,17-eico + 0.0004 cholesterol-ester-5,8,11-eico + 0.0004 cholesterol-ester-5-tetra + 0.0004 cholesterol-ester-6,9,12,15,18,21-tetra + 0.0004 cholesterol-ester-6,9,12,15,18-tetraco + 0.0025 cholesterol-ester-6,9,12,15-octa + 0.0004 cholesterol-ester-6,9-octa + 0.0059 cholesterol-ester-7,10,13,16,19-docosa + 0.0014 cholesterol-ester-7,10,13,16-docosa + 0.0004 cholesterol-ester-7-hexa + 0.0004 cholesterol-ester-7-octade + 0.0004 cholesterol-ester-7-tetrade + 0.0115 cholesterol-ester-8,11,14,17-eico + 0.0004 cholesterol-ester-8,11-eico + 0.0004 cholesterol-ester-9,12,15,18,21-tetra + 0.0004 cholesterol-ester-9,12,15,18-tetraco + 0.0004 cholesterol-ester-9-eicose + 0.0004 cholesterol-ester-9-heptade + 0.0004 cholesterol-ester-9-octa + 0.0004 cholesterol-ester-9-tetrade + 0.1083 cholesterol-ester-arach + 0.025 cholesterol-ester-cis-vac + 0.0215 cholesterol-ester-dihomo-gamma + 0.0004 cholesterol-ester-docosa + 0.0004 cholesterol-ester-eico + 0.0029 cholesterol-ester-gamma-lin + 0.0004 cholesterol-ester-heneico + 0.0004 cholesterol-ester-hepta + 0.0004 cholesterol-ester-hexacosa + 0.0004 cholesterol-ester-hexecose + 0.0004 cholesterol-ester-laur + 0.1915 cholesterol-ester-lin + 0.0084 cholesterol-ester-linolen + 0.0133 cholesterol-ester-myrist + 0.0004 cholesterol-ester-nanode + 0.1545 cholesterol-ester-ol + 0.222 cholesterol-ester-palm + 0.0219 cholesterol-ester-palmn + 0.0004 cholesterol-ester-penta + 0.1498 cholesterol-ester-stea + 0.0004 cholesterol-ester-tetraco + 0.0004 cholesterol-ester-trico + 0.0004 cholesterol-ester-tridec in the endoplasmic reticulum. cholesterol-ester pool formation and breakdown, no gene assigned.
- 0.19 1,2-diacylglycerol-LD-TAG pool + 0.0014 1-acyl-PE pool + 0.0024 1-radyl-2-acyl-sn-glycero-3-phosphocholine + 0.0006 2-lysolecithin pool + 0.005 cholesterol + 0.34 cholesterol-ester pool + 0.0008 O-1-alk-1-enyl-2-acyl-sn-glycero-3-phosphoethanolamine + 0.0092 PC-LD pool + 0.0034 PE-LD pool + 0.0016 PI pool + 0.0002 PS-LD pool + 0.0004 SM pool + 0.44 TAG-LD pool + 0.005 fatty acid pool -> lipid droplet in the cytosol. MAR00031, encoded by PLIN3 or FITM1 or PLIN2 or PLIN1 or PLIN4 or BSCL2 or CIDEA or FITM2. Closed in the default model.
- lipid droplet -> 0.19 1,2-diacylglycerol-LD-TAG pool + 0.0014 1-acyl-PE pool + 0.0024 1-radyl-2-acyl-sn-glycero-3-phosphocholine + 0.0006 2-lysolecithin pool + 0.005 cholesterol + 0.34 cholesterol-ester pool + 0.0008 O-1-alk-1-enyl-2-acyl-sn-glycero-3-phosphoethanolamine + 0.0092 PC-LD pool + 0.0034 PE-LD pool + 0.0016 PI pool + 0.0002 PS-LD pool + 0.0004 SM pool + 0.44 TAG-LD pool + 0.005 fatty acid pool in the cytosol. MAR00032, encoded by PRKACA or PRKACB or PRKACG or FABP4 or PPP1CA or PPP1CC or PPP1CB. Closed in the default model.
- fatty acid pool <-> 0.0004 (10Z)-heptadecenoic acid + 0.0004 (11Z,14Z)-eicosadienoic acid + 0.0004 (11Z,14Z,17Z)-eicosatrienoic acid + 0.0004 (13Z)-eicosenoic acid + 0.0004 (13Z)-octadecenoic acid + 0.0004 (13Z,16Z)-docosadienoic acid + 0.0038 (4Z,7Z,10Z,13Z,16Z)-DPA + 0.0004 (6Z,9Z)-octadecadienoic acid + 0.0004 (6Z,9Z,12Z,15Z,18Z)-TPA + 0.0004 (6Z,9Z,12Z,15Z,18Z,21Z)-THA + 0.0004 (7Z)-octadecenoic acid + 0.0004 (7Z)-tetradecenoic acid + 0.0004 (9E)-tetradecenoic acid + 0.0004 (9Z,12Z,15Z,18Z)-TTA + 0.0004 (9Z,12Z,15Z,18Z,21Z)-TPA + 0.0004 10,13,16,19-docosatetraenoic acid + 0.0004 10,13,16-docosatriynoic acid + 0.0004 12,15,18,21-tetracosatetraenoic acid + 0.0004 13,16,19-docosatrienoic acid + 0.0004 7-palmitoleic acid + 0.0004 8,11-eicosadienoic acid + 0.0004 9-eicosenoic acid + 0.0004 9-heptadecylenic acid + 0.0014 adrenic acid + 0.1083 arachidonate + 0.0004 behenic acid + 0.0004 cerotic acid + 0.0004 cis-cetoleic acid + 0.0004 cis-erucic acid + 0.0004 cis-gondoic acid + 0.025 cis-vaccenic acid + 0.0278 DHA + 0.0215 dihomo-gamma-linolenate + 0.0059 DPA + 0.0004 eicosanoate + 0.0004 elaidate + 0.0116 EPA + 0.0029 gamma-linolenate + 0.0004 henicosanoic acid + 0.0004 lauric acid + 0.0004 lignocerate + 0.1915 linoleate + 0.0084 linolenate + 0.0004 margaric acid + 0.0004 mead acid + 0.0133 myristic acid + 0.0004 nervonic acid + 0.0004 nonadecylic acid + 0.1545 oleate + 0.0115 omega-3-arachidonic acid + 0.222 palmitate + 0.0219 palmitolate + 0.0004 pentadecylic acid + 0.0004 physeteric acid + 0.1498 stearate + 0.0025 stearidonic acid + 0.0004 tricosanoic acid + 0.0004 tridecylic acid + 0.0004 ximenic acid in the cytosol. Fatty acid pool formation and breakdown, no gene assigned.

Genes: MGLL, ABHD12, ABHD6, LPL, PLIN3, FITM1, PLIN2, PLIN1, PLIN4, BSCL2, CIDEA, FITM2, PRKACA, PRKACB, PRKACG, FABP4, PPP1CA, PPP1CC, PPP1CB